AGORA2 Enterococcus faecalis B1505: Pyrimidine catabolism
Organism: Enterococcus faecalis B1505
16 reactions and 12 genes.

1. Cytosine Deaminase, EC 3.5.4.1
   cytosine + H2O + H+ => Ammonium + uracil  (cytosol)
   Genes: S95_RS09290 or S95_RS05960 or S95_RS06015 or S95_RS09285

2. Pyrimidine-Nucleoside Phosphorylase (Uracil), EC 2.4.2.2, 2.4.2.3
   phosphate + Uridine <=> alpha-D-Ribose 1-phosphate + uracil  (cytosol)
   Genes: S95_RS04905

3. pyrimidine nucleoside phosphorylase cytosine, EC 2.4.2.2
   cytosine + alpha-D-Ribose 1-phosphate <=> Cytidine + phosphate  (cytosol)
   Genes: S95_RS04905

4. Cytidine Deaminase, EC 3.5.4.5
   Cytidine + H2O + H+ => Ammonium + Uridine  (cytosol)
   Genes: S95_RS04915

5. DCMP Deaminase, EC 3.5.4.12
   dCMP + H2O + H+ <=> dUMP + Ammonium  (cytosol)
   Genes: S95_RS15365

6. 5-Nucleotidase (dUMP), EC 3.1.3.5, 3.1.3.89
   dUMP + H2O => Deoxyuridine + phosphate  (cytosol)
   Genes: S95_RS04580

7. NAD dependent dihydoorotic acid dehydrogenase
   (S)-dihydroorotate + NAD+ => H+ + NADH + Orotate  (cytosol)
   Genes: 1157343.3.1638_11.peg or 1157343.3.1639_10.peg

8. Dihydropyrimidinase (5, 6-Dihydrouracil), EC 3.5.2.2
   5,6-dihydrouracil + H2O => N-carbamoyl-beta-alaninate + H+  (cytosol)
   Genes: S95_RS15815

9. Dihydropyrimidinase (Dihydrothymine), EC 3.5.2.2
   5,6-dihydrothymine + H2O => 3-Ureidoisobutyrate + H+  (cytosol)
   Genes: S95_RS15815

10. DUTP Diphosphatase, EC 3.6.1.-, 3.6.1.23, 3.6.1.9
   dUTP + H2O => dUMP + H+ + Diphosphate  (cytosol)
   Genes: S95_RS04475

11. 5-Methylcytosine aminohydrolase, EC 3.5.4.1
   5-Methylcytosine + H2O + H+ => Ammonium + Thymine  (cytosol)
   Genes: S95_RS09285 or S95_RS09290 or S95_RS05960 or S95_RS06015

12. 5-Nucleotidase (UMP), EC 3.1.3.5
   H2O + UMP => phosphate + Uridine  (cytosol)
   Genes: S95_RS04580

13. 5-Nucleotidase (dCMP), EC 3.1.3.5, 3.1.3.89
   dCMP + H2O => Deoxycytidine + phosphate  (cytosol)
   Genes: S95_RS04580

14. Deoxycytidine Deaminase, EC 3.5.4.5
   Deoxycytidine + H2O + H+ => Deoxyuridine + Ammonium  (cytosol)
   Genes: S95_RS04915

15. 5-Nucleotidase (CMP), EC 3.1.3.5, 3.1.3.91
   CMP + H2O => Cytidine + phosphate  (cytosol)
   Genes: S95_RS04580

16. 5-Nucleotidase (dTMP), EC 3.1.3.35, 3.1.3.5, 3.1.3.89
   dTMP + H2O => phosphate + Thymidine  (cytosol)
   Genes: S95_RS04580